One subsystem of iSG676_cb (TrinhLab/ctherm-gem), a genome-scale metabolic model of an organism or community that the file does not name: 46 reactions and 32 genes.
The model file names no subsystems; reactions are grouped by the subsystem or pathway that their identifiers have in BiGG, VMH, KEGG or MetaCyc, so a group may be only a fragment of its pathway.

1. UDP-N-acetylglucosamine 2-epimerase, EC 5.1.3.14
   UDP-N-acetyl-D-glucosamine → UDP-N-acetyl-D-mannosamine  (cytosol)
   Genes: CLO1313_RS00970 or neuC [CLO1313_RS01165]

2. UDP-N-acetylglucosamine 1-carboxyvinyltransferase, EC 2.5.1.7
   Phosphoenolpyruvate + UDP-N-acetyl-D-glucosamine → Phosphate + UDP-N-acetyl-3-O-(1-carboxyvinyl)-D-glucosamine  (cytosol)
   Genes: murA [CLO1313_RS01040] or CLO1313_RS15190 or CLO1313_RS06315

3. UDP-N-acetylenolpyruvoylglucosamine reductase, EC 1.3.1.98
   H+ + NADPH + UDP-N-acetyl-3-O-(1-carboxyvinyl)-D-glucosamine → NADP+ + UDP-N-acetylmuramate  (cytosol)
   Genes: CLO1313_RS10735

4. UDP-N-acetylmuramoyl-L-alanine synthetase, EC 6.3.2.8
   L-Alanine + ATP + UDP-N-acetylmuramate → ADP + H+ + Phosphate + UDP-N-acetylmuramoyl-L-alanine  (cytosol)
   Genes: CLO1313_RS01095

5. UDP-N-acetylmuramoyl-L-alanyl-D-glutamate synthetase, EC 6.3.2.9
   ATP + D-Glutamate + UDP-N-acetylmuramoyl-L-alanine → ADP + H+ + Phosphate + UDP-N-acetylmuramoyl-L-alanyl-D-glutamate  (cytosol)
   Genes: CLO1313_RS05955

6. UDP-N-acetylmuramoyl-L-alanyl-D-glutamate:(L)-meso-2,6-diaminoheptanedioate gamma-ligase (ADP-forming);, EC 6.3.2.13
   Meso-2,6-Diaminoheptanedioate + ATP + UDP-N-acetylmuramoyl-L-alanyl-D-glutamate → ADP + H+ + Phosphate + UDP-N-acetylmuramoyl-L-alanyl-D-gamma-glutamyl-meso-2,6-diaminopimelate  (cytosol)
   Genes: CLO1313_RS06290

7. UDP-N-acetylmuramoyl-L-alanyl-D-glutamyl-meso-2,6-diaminopimeloyl-D-alanyl-D-alanine synthetase, EC 6.3.2.10
   D-Alanyl-D-alanine + ATP + UDP-N-acetylmuramoyl-L-alanyl-D-gamma-glutamyl-meso-2,6-diaminopimelate → ADP + H+ + Phosphate + UDP-N-acetylmuramoyl-L-alanyl-D-glutamyl-meso-2,6-diaminopimeloyl-D-alanyl-D-alanine  (cytosol)
   Genes: CLO1313_RS06295

8. Glutamine-fructose-6-phosphate transaminase, EC 2.6.1.16
   D-Fructose 6-phosphate + L-Glutamine → D-Glucosamine 6-phosphate + L-Glutamate  (cytosol)
   Genes: glmS [CLO1313_RS05580]

9. Phosphoglucosamine mutase, EC 5.4.2.10
   D-Glucosamine 1-phosphate ⇌ D-Glucosamine 6-phosphate  (cytosol)
   Genes: CLO1313_RS05575

10. Glutamate racemase, EC 5.1.1.3
   L-Glutamate ⇌ D-Glutamate  (cytosol)
   Genes: CLO1313_RS13245

11. Alpha-D-glucose cytidylyltransferase, EC 2.7.7.33
   CTP + D-Glucose 1-phosphate + H+ → CDP-glucose + Diphosphate  (cytosol)
   Genes: rfbF [CLO1313_RS00770]

12. CDP glucose 4 6 dehydratase, EC 4.2.1.45
   CDP-glucose → CDP-4-dehydro-6-deoxy-D-glucose + H2O  (cytosol)
   Genes: rfbG [CLO1313_RS00765]

13. CDP 4 dehydro 6 deoxyglucose reductase
   CDP-4-dehydro-6-deoxy-D-glucose + H+ + NADH → CDP-4-dehydro-3,6-dideoxy-D-glucose + H2O + NAD+  (cytosol)
   Genes: CLO1313_RS00755

14. D-alanine-D-alanine ligase (reversible), EC 6.3.2.4
   2 D-Alanine + ATP → ADP + D-Alanyl-D-alanine + H+ + Phosphate  (cytosol)
   Genes: CLO1313_RS13250

15. Enoyl-[acyl-carrier-protein] reductase (NADH) (n-C4:0, EC 2.3.1.-
   Butyryl-[acp] + NAD+ ⇌ But-2-enoyl-[acyl-carrier protein] + H+ + NADH  (cytosol)
   Genes: CLO1313_RS03725

16. 3-oxoacyl-[acyl-carrier-protein] reductase (n-C4:0), EC 1.1.1.100
   Acetoacetyl-ACP + H+ + NADPH ⇌ (R)-3-Hydroxybutanoyl-[acyl-carrier protein] + NADP+  (cytosol)
   Genes: fabG [CLO1313_RS06515] or CLO1313_RS11540

17. Enoyl-[acyl-carrier-protein] reductase (NADH) (n-C12:0), EC 2.3.1.-
   Dodecanoyl-[acyl-carrier protein] + NAD+ ⇌ H+ + NADH + Trans-Dodec-2-enoyl-[acyl-carrier protein]  (cytosol)
   Genes: CLO1313_RS03725

18. 3-hydroxyacyl-[acyl-carrier-protein] dehydratase (n-C12:0), EC 2.3.1.-, 2.3.1.85, 2.3.1.86
   (R)-3-Hydroxydodecanoyl-[acyl-carrier protein] ⇌ H2O + Trans-Dodec-2-enoyl-[acyl-carrier protein]  (cytosol)
   Genes: fabZ [CLO1313_RS01090]

19. 3-oxoacyl-[acyl-carrier-protein] synthase (n-C14:0), EC 2.3.1.86
   Dodecanoyl-[acyl-carrier protein] + H+ + Malonyl-[acyl-carrier protein] → 3-Oxotetradecanoyl-[acyl-carrier protein] + Acyl carrier protein + CO2  (cytosol)
   Genes: fabF [CLO1313_RS06525] or CLO1313_RS10625 or CLO1313_RS06505 or CLO1313_RS10640 or CLO1313_RS10650

20. 3-oxoacyl-[acyl-carrier-protein] reductase (n-C14:0), EC 1.1.1.100, 2.3.1.-, 2.3.1.85
   3-Oxotetradecanoyl-[acyl-carrier protein] + H+ + NADPH ⇌ (R)-3-Hydroxytetradecanoyl-[acyl-carrier protein] + NADP+  (cytosol)
   Genes: fabG [CLO1313_RS06515] or CLO1313_RS11540

21. 3-hydroxyacyl-[acyl-carrier-protein] dehydratase (n-C14:0), EC 2.3.1.-, 2.3.1.85, 2.3.1.86
   (R)-3-Hydroxytetradecanoyl-[acyl-carrier protein] ⇌ H2O + Trans-Tetradec-2-enoyl-[acyl-carrier protein]  (cytosol)
   Genes: fabZ [CLO1313_RS01090]

22. Tetradecanoyl-[acyl-carrier protein]:malonyl-CoA C-acyltransferase(decarboxylating, oxoacyl- and enoyl-reducing), EC 2.3.1.-
   NAD+ + Tetradecanoyl-[acp] ⇌ H+ + NADH + Trans-Tetradec-2-enoyl-[acyl-carrier protein]  (cytosol)
   Genes: CLO1313_RS03725

23. 3-oxoacyl-[acyl-carrier-protein] synthase (n-C6:0), EC 2.3.1.86
   Butyryl-[acp] + H+ + Malonyl-[acyl-carrier protein] → 3-Oxohexanoyl-[acyl-carrier protein] + Acyl carrier protein + CO2  (cytosol)
   Genes: fabF [CLO1313_RS06525]

24. 3-oxoacyl-[acyl-carrier-protein] reductase (n-C6:0), EC 1.1.1.100, 2.3.1.-, 2.3.1.85
   (R)-3-Hydroxyhexanoyl-[acyl-carrier protein] + NADP+ ⇌ 3-Oxohexanoyl-[acyl-carrier protein] + H+ + NADPH  (cytosol)
   Genes: fabG [CLO1313_RS06515] or CLO1313_RS11540

25. 3-hydroxyacyl-[acyl-carrier-protein] dehydratase (n-C6:0), EC 2.3.1.-, 2.3.1.85, 2.3.1.86
   (R)-3-Hydroxyhexanoyl-[acyl-carrier protein] ⇌ H2O + Trans-Hex-2-enoyl-[acyl-carrier protein]  (cytosol)
   Genes: fabZ [CLO1313_RS01090]

26. Hexanoyl-[acyl-carrier protein]:malonyl-CoA C-acyltransferase(decarboxylating, oxoacyl- and enoyl-reducing), EC 2.3.1.-
   Hexanoyl-[acp] + NAD+ ⇌ H+ + NADH + Trans-Hex-2-enoyl-[acyl-carrier protein]  (cytosol)
   Genes: CLO1313_RS03725

27. hexanoyl-[acyl-carrier protein]:malonyl-[acyl-carrier-protein] C-acyltransferase (decarboxylating), EC 2.3.1.86
   H+ + Hexanoyl-[acp] + Malonyl-[acyl-carrier protein] → 3-Oxooctanoyl-[acyl-carrier protein] + Acyl carrier protein + CO2  (cytosol)
   Genes: fabF [CLO1313_RS06525] or CLO1313_RS10625 or CLO1313_RS06505 or CLO1313_RS10640 or CLO1313_RS10650

28. 3-oxoacyl-[acyl-carrier-protein] reductase (n-C8:0), EC 1.1.1.100, 2.3.1.-, 2.3.1.85
   3-Oxooctanoyl-[acyl-carrier protein] + H+ + NADPH ⇌ (R)-3-Hydroxyoctanoyl-[acyl-carrier protein] + NADP+  (cytosol)
   Genes: fabG [CLO1313_RS06515] or CLO1313_RS11540

29. 3-hydroxyacyl-[acyl-carrier-protein] dehydratase (n-C8:0), EC 2.3.1.-, 2.3.1.85, 2.3.1.86
   (R)-3-Hydroxyoctanoyl-[acyl-carrier protein] ⇌ H2O + Trans-Oct-2-enoyl-[acyl-carrier protein]  (cytosol)
   Genes: fabZ [CLO1313_RS01090]

30. Octanoyl-[acyl-carrier protein]:malonyl-CoA C-acyltransferase(decarboxylating, oxoacyl- and enoyl-reducing), EC 2.3.1.-
   NAD+ + Octanoyl-[acp] ⇌ H+ + NADH + Trans-Oct-2-enoyl-[acyl-carrier protein]  (cytosol)
   Genes: CLO1313_RS03725

31. Octanoyl-[acyl-carrier protein]:malonyl-[acyl-carrier-protein] C-acyltransferase (decarboxylating), EC 2.3.1.86
   H+ + Malonyl-[acyl-carrier protein] + Octanoyl-[acp] → 3-Oxodecanoyl-[acyl-carrier protein] + Acyl carrier protein + CO2  (cytosol)
   Genes: fabF [CLO1313_RS06525] or CLO1313_RS10625 or CLO1313_RS06505 or CLO1313_RS10640 or CLO1313_RS10650

32. 3-oxoacyl-[acyl-carrier-protein] reductase (n-C10:0), EC 1.1.1.100, 2.3.1.-, 2.3.1.85
   3-Oxodecanoyl-[acyl-carrier protein] + H+ + NADPH ⇌ (R)-3-Hydroxydecanoyl-[acyl-carrier protein] + NADP+  (cytosol)
   Genes: fabG [CLO1313_RS06515] or CLO1313_RS11540

33. 3-hydroxyacyl-[acyl-carrier-protein] dehydratase (n-C10:0), EC 2.3.1.-, 2.3.1.85, 2.3.1.86
   (R)-3-Hydroxydecanoyl-[acyl-carrier protein] ⇌ H2O + Trans-Dec-2-enoyl-[acyl-carrier protein]  (cytosol)
   Genes: fabZ [CLO1313_RS01090]

34. Decanoyl-[acyl-carrier protein]:malonyl-CoA C-acyltransferase(decarboxylating, oxoacyl- and enoyl-reducing), EC 2.3.1.-
   Decanoyl-[acp] + NAD+ ⇌ H+ + NADH + Trans-Dec-2-enoyl-[acyl-carrier protein]  (cytosol)
   Genes: CLO1313_RS03725

35. Decanoyl-[acyl-carrier protein]:malonyl-[acyl-carrier-protein] C-acyltransferase (decarboxylating), EC 2.3.1.86
   Decanoyl-[acp] + H+ + Malonyl-[acyl-carrier protein] → 3-Oxododecanoyl-[acyl-carrier protein] + Acyl carrier protein + CO2  (cytosol)
   Genes: fabF [CLO1313_RS06525] or CLO1313_RS10625 or CLO1313_RS06505 or CLO1313_RS10640 or CLO1313_RS10650

36. 3-oxoacyl-[acyl-carrier-protein] reductase (n-C12:0), EC 1.1.1.100, 2.3.1.-, 2.3.1.85
   3-Oxododecanoyl-[acyl-carrier protein] + H+ + NADPH ⇌ (R)-3-Hydroxydodecanoyl-[acyl-carrier protein] + NADP+  (cytosol)
   Genes: fabG [CLO1313_RS06515] or CLO1313_RS11540

37. Tetradecanoyl-[acyl-carrier protein]:malonyl-[acyl-carrier-protein] C-acyltransferase (decarboxylating), EC 2.3.1.86
   H+ + Malonyl-[acyl-carrier protein] + Tetradecanoyl-[acp] → 3-Oxohexadecanoyl-[acyl-carrier protein] + Acyl carrier protein + CO2  (cytosol)
   Genes: fabF [CLO1313_RS06525] or CLO1313_RS10625 or CLO1313_RS06505 or CLO1313_RS10640 or CLO1313_RS10650

38. 3-oxoacyl-[acyl-carrier-protein] reductase (n-C16:0), EC 1.1.1.100, 2.3.1.-, 2.3.1.85
   3-Oxohexadecanoyl-[acyl-carrier protein] + H+ + NADPH ⇌ R-3-hydroxypalmitoyl-[acyl-carrier protein] + NADP+  (cytosol)
   Genes: fabG [CLO1313_RS06515] or CLO1313_RS11540

39. 3-hydroxyacyl-[acyl-carrier-protein] dehydratase (n-C16:0), EC 2.3.1.-, 2.3.1.85, 2.3.1.86
   R-3-hydroxypalmitoyl-[acyl-carrier protein] ⇌ H2O + Trans-Hexadec-2-enoyl-[acyl-carrier protein]  (cytosol)
   Genes: fabZ [CLO1313_RS01090]

40. UDP-N-acetyl-D-glucosamine:undecaprenyl-diphospho-N-acetylmuramoyl-L-alanyl-gamma-D-glutamyl-meso-2,6-diaminopimeloyl-D-alanyl-D-alanine 4-beta-N-acetylglucosaminlytransferase, EC 2.4.1.227
   UDP-N-acetyl-D-glucosamine + Undecaprenyl-diphospho-N-acetylmuramoyl-L-alanyl-D-glutamyl-meso-2,6-diaminopimeloyl-D-alanyl-D-alanine → H+ + Undecaprenyl-diphospho-N-acetylmuramoyl-(N-acetylglucosamine)-L-alanyl-D-glutamyl-meso-2,6-diaminopimeloyl-D-alanyl-D-alanine + UDP  (cytosol)
   Genes: murG [CLO1313_RS06310]

41. Glucosamine-1-phosphate N-acetyltransferase, EC 2.3.1.157, 2.3.1.4
   Acetyl-CoA + D-Glucosamine 1-phosphate → N-Acetyl-alpha-D-glucosamine 1-phosphate + CoA + H+  (cytosol)
   Genes: glmU [CLO1313_RS01110]

42. DTDPglucose 4,6-dehydratase, EC 4.2.1.46
   DTDPglucose → DTDP-4-dehydro-6-deoxy-D-glucose + H2O  (cytosol)
   Genes: CLO1313_RS05725 or CLO1313_RS14705

43. DTDP-4-dehydrorhamnose 3,5-epimerase, EC 5.1.3.13
   DTDP-4-dehydro-6-deoxy-D-glucose → DTDP-4-dehydro-6-deoxy-L-mannose  (cytosol)
   Genes: rfbC [CLO1313_RS04545] or rfbC [CLO1313_RS00760]

44. 3-hydroxyacyl-[acyl-carrier-protein] dehydratase (n-C18:0), EC 2.3.1.-, 4.2.1.-, 4.2.1.61
   (R)-3-Hydroxyoctadecanoyl-[acyl-carrier protein] ⇌ H2O + Trans-octadec-2-enoyl-[acyl-carrier protein]  (cytosol)
   Genes: fabZ [CLO1313_RS01090]

45. UDPglucose 6-dehydrogenase, EC 1.1.1.22
   H2O + 2 NAD+ + UDPglucose → 3 H+ + 2 NADH + UDP-D-glucuronate  (cytosol)
   Genes: CLO1313_RS04615

46. GDP-D-mannose dehydratase, EC 4.2.1.47
   GDP-D-mannose ⇌ GDP-4-dehydro-6-deoxy-D-mannose + H2O  (cytosol)

Genes: CLO1313_RS00970, neuC, murA, CLO1313_RS15190, CLO1313_RS06315, glmS, rfbF, CLO1313_RS13250, CLO1313_RS05575, rfbG, CLO1313_RS05955, CLO1313_RS06290, CLO1313_RS10735, CLO1313_RS01095, CLO1313_RS00755, CLO1313_RS03725, fabG, CLO1313_RS11540, fabZ, CLO1313_RS06295, fabF, CLO1313_RS10625, CLO1313_RS06505, CLO1313_RS10640, CLO1313_RS10650, murG, glmU, CLO1313_RS05725, CLO1313_RS14705, rfbC, CLO1313_RS13245, CLO1313_RS04615

Subsystem: Cell Envelope Biosynthesis